One subsystem of Path2Models BMID000000142135, a genome-scale metabolic model of Helicobacter pylori (strain 35A): 2 reactions and 2 genes.
The model assigns no subsystems; reactions are grouped by the KEGG pathway of their KEGG reaction, so a group may be only a fragment of its pathway. Arrows are two-way because the pipeline did not curate directions.

1. Prephenate:NAD+ oxidoreductase(decarboxylating), EC 1.3.1.12, 1.3.1.43, 1.3.1.52
   prephenate + NAD(+) <=> NADH(2-) + CO(2) + 3-(4-hydroxyphenyl)pyruvate  (intracellular)
   Genes: HMPREF4655_20231

2. L-tyrosine:2-oxoglutarate aminotransferase, EC 2.6.1.1, 2.6.1.5, 2.6.1.57, 2.6.1.9
   2-oxoglutarate + L-tyrosine zwitterion <=> 3-(4-hydroxyphenyl)pyruvate + L-glutamate  (intracellular)
   Genes: HMPREF4655_20926

Genes: HMPREF4655_20231, HMPREF4655_20926

Subsystem: Novobiocin biosynthesis